# Cardiolipin Biosynthesis CL(10:0/i-13:0/i-24:0/25:0) (PW182722)

Organism: Homo sapiens
Category: Metabolic

## Summary
Cardiolipin (CL) is an important component of the inner mitochondrial membrane where it constitutes about 20% of the total lipid composition. It is essential for the optimal function of numerous enzymes that are involved in mitochondrial energy metabolism (Wikipedia). Cardiolipin biosynthesis occurs mainly in the mitochondria, but there also exists an alternative synthesis route for CDP-diacylglycerol that takes place in the endoplasmic reticulum. This second route may supplement this pathway. All membrane-localized enzymes are coloured dark green in the image. First, dihydroxyacetone phosphate (or glycerone phosphate) from glycolysis is used by the cytosolic enzyme glycerol-3-phosphate dehydrogenase [NAD(+)] to synthesize sn-glycerol 3-phosphate. Second, the mitochondrial outer membrane enzyme glycerol-3-phosphate acyltransferase esterifies an acyl-group to the sn-1 position of sn-glycerol 3-phosphate to form 1-acyl-sn-glycerol 3-phosphate (lysophosphatidic acid or LPA). Third, the enzyme 1-acyl-sn-glycerol-3-phosphate acyltransferase converts LPA into phosphatidic acid (PA or 1,2-diacyl-sn-glycerol 3-phosphate) by esterifying an acyl-group to the sn-2 position of the glycerol backbone. PA is then transferred to the inner mitochondrial membrane to continue cardiolipin synthesis. Fourth, magnesium-dependent phosphatidate cytidylyltransferase catalyzes the conversion of PA into CDP-diacylglycerol. Fifth, CDP-diacylglycerol--glycerol-3-phosphate 3-phosphatidyltransferase synthesizes phosphatidylglycerophosphate (PGP). Sixth, phosphatidylglycerophosphatase and protein-tyrosine phosphatase dephosphorylates PGP to form phosphatidylglycerol (PG). Last, cardiolipin synthase catalyzes the synthesis of cardiolipin by transferring a phosphatidyl group from a second CDP-diacylglycerol to PG. It requires a divalent metal cation cofactor.

## References
PMID 16678169, PMID 21173190, PMID 22409430, PMID 16460752